Fatty acid synthesis in Escherichia coli 88 0221
Subsystem of AGORA2 Escherichia coli 88 0221, a genome-scale metabolic model of Escherichia coli 88 0221, version 2.01. It holds 132 reactions and 11 genes.

- 10-methyl-trans-undec-2-enoyl-ACP + proton + Nicotinamide adenine dinucleotide - reduced → 10-methyl-undecanoyl-ACP + Nicotinamide adenine dinucleotide in the cytosol. 10-methyl-trans-undec-2-enoyl-ACPNAD+ oxidoreductase (A-specific) (EC 1.3.1.9), encoded by BD07_RS15015.
- 10-methyl-undecanoyl-ACP + proton + Malonyl-[acyl-carrier protein] → 12-methyl-3-oxo-tridecanoyl-ACP + acyl carrier protein + Carbon dioxide in the cytosol. 10-methyl-undecanoyl-ACPmalonyl-[acyl-carrier-protein] C-acyltransferase (decarboxylating) (EC 2.3.1.41), encoded by BD07_RS16490 and BD07_RS16510.
- 12-methyl-3-oxo-tridecanoyl-ACP + proton + Nicotinamide adenine dinucleotide phosphate - reduced ⇌ 12-methyl-3-hydroxy-tridecanoyl-ACP + Nicotinamide adenine dinucleotide phosphate in the cytosol. 12-methyl-3-oxo-tridecanoyl-ACPNADP+ oxidoreductase (EC 1.1.1.100), encoded by BD07_RS16500.
- acyl carrier protein + Carbon dioxide + Water + Myristoyl-ACP (n-C14:0ACP) + 2 Nicotinamide adenine dinucleotide phosphate → Dodecanoyl-ACP (n-C12:0ACP) + 3 proton + Malonyl-[acyl-carrier protein] + 2 Nicotinamide adenine dinucleotide phosphate - reduced in the cytosol. Fatty-acyl-ACP synthase (n-C14:0ACP), reversed, no gene assigned.
- Dodecanoyl-ACP (n-C12:0ACP) + proton + Malonyl-[acyl-carrier protein] → 3-Oxotetradecanoyl-[acyl-carrier protein] + acyl carrier protein + Carbon dioxide in the cytosol. 3-oxoacyl-[acyl-carrier-protein] synthase (n-C14:0) (EC 2.3.1.41), encoded by (BD07_RS16490 and BD07_RS16510) or BD07_RS09525.
- 3-Oxotetradecanoyl-[acyl-carrier protein] + proton + Nicotinamide adenine dinucleotide phosphate - reduced ⇌ (R)-3-Hydroxytetradecanoyl-[acyl-carrier protein] + Nicotinamide adenine dinucleotide phosphate in the cytosol. 3-oxoacyl-[acyl-carrier-protein] reductase (n-C14:0) (EC 1.1.1.100), encoded by BD07_RS16500.
- (R)-3-Hydroxytetradecanoyl-[acyl-carrier protein] → Water + trans-Tetradec-2-enoyl-[acyl-carrier protein] in the cytosol. 3-hydroxyacyl-[acyl-carrier-protein] dehydratase (n-C14:0) (EC 4.2.1.59), no gene assigned.
- proton + Nicotinamide adenine dinucleotide - reduced + trans-Tetradec-2-enoyl-[acyl-carrier protein] → Myristoyl-ACP (n-C14:0ACP) + Nicotinamide adenine dinucleotide in the cytosol. enoyl-[acyl-carrier-protein] reductase (NADH) (n-C14:0) (EC 1.3.1.9), encoded by BD07_RS15015.
- proton + Malonyl-[acyl-carrier protein] + Myristoyl-ACP (n-C14:0ACP) → 3-Oxohexadecanoyl-[acyl-carrier protein] + acyl carrier protein + Carbon dioxide in the cytosol. 3-oxoacyl-[acyl-carrier-protein] synthase (n-C16:0) (EC 2.3.1.41), encoded by (BD07_RS16510 and BD07_RS16490) or BD07_RS09525.
- 3-Oxohexadecanoyl-[acyl-carrier protein] + proton + Nicotinamide adenine dinucleotide phosphate - reduced ⇌ R-3-hydroxypalmitoyl-[acyl-carrier protein] + Nicotinamide adenine dinucleotide phosphate in the cytosol. 3-oxoacyl-[acyl-carrier-protein] reductase (n-C16:0) (EC 1.1.1.100), encoded by BD07_RS16500.
- R-3-hydroxypalmitoyl-[acyl-carrier protein] → Water + trans-Hexadec-2-enoyl-[acyl-carrier protein] in the cytosol. 3-hydroxyacyl-[acyl-carrier-protein] dehydratase (n-C16:0) (EC 4.2.1.59), no gene assigned.
- proton + Nicotinamide adenine dinucleotide - reduced + trans-Hexadec-2-enoyl-[acyl-carrier protein] → Nicotinamide adenine dinucleotide + Palmitoyl-ACP (n-C16:0ACP) in the cytosol. enoyl-[acyl-carrier-protein] reductase (NADH) (n-C16:0) (EC 1.3.1.9), encoded by BD07_RS15015.
- proton + Malonyl-[acyl-carrier protein] + Palmitoyl-ACP (n-C16:0ACP) → 3-Oxooctadecanoyl-[acyl-carrier protein] + acyl carrier protein + Carbon dioxide in the cytosol. 3-oxoacyl-[acyl-carrier-protein] synthase (n-C18:0) (EC 2.3.1.41), encoded by BD07_RS16490 and BD07_RS16510.
- 3-Oxooctadecanoyl-[acyl-carrier protein] + proton + Nicotinamide adenine dinucleotide phosphate - reduced ⇌ (R)-3-Hydroxyoctadecanoyl-[acyl-carrier protein] + Nicotinamide adenine dinucleotide phosphate in the cytosol. 3-oxoacyl-[acyl-carrier-protein] reductase (n-C18:0) (EC 1.1.1.100), encoded by BD07_RS16500.
- (R)-3-Hydroxyoctadecanoyl-[acyl-carrier protein] → Water + trans-octadec-2-enoyl-[acyl-carrier protein] in the cytosol. 3-hydroxyacyl-[acyl-carrier-protein] dehydratase (n-C18:0) (EC 4.2.1.59), no gene assigned.
- proton + Nicotinamide adenine dinucleotide - reduced + trans-octadec-2-enoyl-[acyl-carrier protein] → Nicotinamide adenine dinucleotide + Octadecanoyl-ACP (n-C18:0ACP) in the cytosol. enoyl-[acyl-carrier-protein] reductase (NADH) (n-C18:0) (EC 1.3.1.9), encoded by BD07_RS15015.
- proton + Malonyl-[acyl-carrier protein] + Octanoyl-ACP (n-C8:0ACP) → 3-Oxodecanoyl-[acyl-carrier protein] + acyl carrier protein + Carbon dioxide in the cytosol. 3-oxoacyl-[acyl-carrier-protein] synthase (n-C10:0) (EC 2.3.1.41), encoded by (BD07_RS16490 and BD07_RS16510) or BD07_RS09525.
- 3-Oxodecanoyl-[acyl-carrier protein] + proton + Nicotinamide adenine dinucleotide phosphate - reduced ⇌ (R)-3-Hydroxydecanoyl-[acyl-carrier protein] + Nicotinamide adenine dinucleotide phosphate in the cytosol. 3-oxoacyl-[acyl-carrier-protein] reductase (n-C10:0) (EC 1.1.1.100), encoded by BD07_RS16500.
- (R)-3-Hydroxydecanoyl-[acyl-carrier protein] → Water + trans-Dec-2-enoyl-[acyl-carrier protein] in the cytosol. 3-hydroxyacyl-[acyl-carrier-protein] dehydratase (n-C10:0) (EC 4.2.1.59), no gene assigned.
- proton + Nicotinamide adenine dinucleotide - reduced + trans-Dec-2-enoyl-[acyl-carrier protein] → Decanoyl-ACP (n-C10:0ACP) + Nicotinamide adenine dinucleotide in the cytosol. enoyl-[acyl-carrier-protein] reductase (NADH) (n-C10:0) (EC 1.3.1.9), encoded by BD07_RS15015.
- Decanoyl-ACP (n-C10:0ACP) + proton + Malonyl-[acyl-carrier protein] → 3-Oxododecanoyl-[acyl-carrier protein] + acyl carrier protein + Carbon dioxide in the cytosol. 3-oxoacyl-[acyl-carrier-protein] synthase (n-C12:0) (EC 2.3.1.41), encoded by (BD07_RS16510 and BD07_RS16490) or BD07_RS09525.
- 3-Oxododecanoyl-[acyl-carrier protein] + proton + Nicotinamide adenine dinucleotide phosphate - reduced ⇌ (R)-3-Hydroxydodecanoyl-[acyl-carrier protein] + Nicotinamide adenine dinucleotide phosphate in the cytosol. 3-oxoacyl-[acyl-carrier-protein] reductase (n-C12:0) (EC 1.1.1.100), encoded by BD07_RS16500.
- (R)-3-Hydroxydodecanoyl-[acyl-carrier protein] → Water + trans-Dodec-2-enoyl-[acyl-carrier protein] in the cytosol. 3-hydroxyacyl-[acyl-carrier-protein] dehydratase (n-C12:0) (EC 4.2.1.59), no gene assigned.
- proton + Nicotinamide adenine dinucleotide - reduced + trans-Dodec-2-enoyl-[acyl-carrier protein] → Dodecanoyl-ACP (n-C12:0ACP) + Nicotinamide adenine dinucleotide in the cytosol. enoyl-[acyl-carrier-protein] reductase (NADH) (n-C12:0) (EC 1.3.1.9), encoded by BD07_RS15015.
- 10-methyl-dodecanoyl-ACP + proton + Malonyl-[acyl-carrier protein] → 12-methyl-3-oxo-tetra-decanoyl-ACP + acyl carrier protein + Carbon dioxide in the cytosol. 10-methyl-dodecanoyl-ACPmalonyl-[acyl-carrier-protein] C-acyltransferase (decarboxylating) (EC 2.3.1.41), encoded by BD07_RS16490 and BD07_RS16510.
- 12-methyl-3-oxo-tetra-decanoyl-ACP + proton + Nicotinamide adenine dinucleotide phosphate - reduced ⇌ 12-methyl-3-hydroxy-tetra-decanoyl-ACP + Nicotinamide adenine dinucleotide phosphate in the cytosol. 12-methyl-3-oxo-tetra-decanoyl-ACPNADP+ oxidoreductase (EC 1.1.1.100), encoded by BD07_RS16500.
- 12-methyl-3-hydroxy-tetra-decanoyl-ACP → 12-methyl-trans-tetra-dec-2-enoyl-ACP + Water in the cytosol. 12-methyl-3-hydroxy-tetra-decanoyl-ACP hydro-lyase (EC 4.2.1.59), no gene assigned.
- 12-methyl-trans-tetra-dec-2-enoyl-ACP + proton + Nicotinamide adenine dinucleotide - reduced → 12-methyl-tetra-decanoyl-ACP + Nicotinamide adenine dinucleotide in the cytosol. 12-methyl-trans-tetra-dec-2-enoyl-ACPNAD+ oxidoreductase (A-specific) (EC 1.3.1.9), encoded by BD07_RS15015.
- 12-methyl-tetra-decanoyl-ACP + proton + Malonyl-[acyl-carrier protein] → 14-methyl-3-oxo-hexa-decanoyl-ACP + acyl carrier protein + Carbon dioxide in the cytosol. 12-methyl-tetra-decanoyl-ACPmalonyl-[acyl-carrier-protein] C-acyltransferase (decarboxylating) (EC 2.3.1.41), encoded by BD07_RS16490 and BD07_RS16510.
- 14-methyl-3-oxo-hexa-decanoyl-ACP + proton + Nicotinamide adenine dinucleotide phosphate - reduced ⇌ 14-methyl-3-hydroxy-hexa-decanoyl-ACP + Nicotinamide adenine dinucleotide phosphate in the cytosol. 14-methyl-3-oxo-hexa-decanoyl-ACPNADP+ oxidoreductase (EC 1.1.1.100), encoded by BD07_RS16500.
- 14-methyl-3-hydroxy-hexa-decanoyl-ACP → 14-methyl-trans-hexa-dec-2-enoyl-ACP + Water in the cytosol. 14-methyl-3-hydroxy-hexa-decanoyl-ACP hydro-lyase (EC 4.2.1.59), no gene assigned.
- 14-methyl-trans-hexa-dec-2-enoyl-ACP + proton + Nicotinamide adenine dinucleotide - reduced → 14-methyl-hexa-decanoyl-ACP + Nicotinamide adenine dinucleotide in the cytosol. 14-methyl-trans-hexa-dec-2-enoyl-ACPNAD+ oxidoreductase (A-specific) (EC 1.3.1.9), encoded by BD07_RS15015.
- 11-methyl-dodecanoyl-ACP + proton + Malonyl-[acyl-carrier protein] → 13-methyl-3-oxo-tetra-decanoyl-ACP + acyl carrier protein + Carbon dioxide in the cytosol. 11-methyl-dodecanoyl-ACPmalonyl-[acyl-carrier-protein] C-acyltransferase (decarboxylating) (EC 2.3.1.41), encoded by BD07_RS16490 and BD07_RS16510.
- 13-methyl-3-oxo-tetra-decanoyl-ACP + proton + Nicotinamide adenine dinucleotide phosphate - reduced ⇌ 13-methyl-3-hydroxy-tetra-decanoyl-ACP + Nicotinamide adenine dinucleotide phosphate in the cytosol. 13-methyl-3-oxo-tetra-decanoyl-ACPNADP+ oxidoreductase (EC 1.1.1.100), encoded by BD07_RS16500.
- 13-methyl-3-hydroxy-tetra-decanoyl-ACP → 13-methyl-trans-tetra-dec-2-enoyl-ACP + Water in the cytosol. 13-methyl-3-hydroxy-tetra-decanoyl-ACP hydro-lyase (EC 4.2.1.59), no gene assigned.
- 13-methyl-trans-tetra-dec-2-enoyl-ACP + proton + Nicotinamide adenine dinucleotide - reduced → 13-methyl-tetra-decanoyl-ACP + Nicotinamide adenine dinucleotide in the cytosol. 13-methyl-trans-tetra-dec-2-enoyl-ACPNAD+ oxidoreductase (A-specific) (EC 1.3.1.9), encoded by BD07_RS15015.
- 13-methyl-tetra-decanoyl-ACP + proton + Malonyl-[acyl-carrier protein] → 15-methyl-3-oxo-hexa-decanoyl-ACP + acyl carrier protein + Carbon dioxide in the cytosol. 13-methyl-tetra-decanoyl-ACPmalonyl-[acyl-carrier-protein] C-acyltransferase (decarboxylating) (EC 2.3.1.41), encoded by BD07_RS16510 and BD07_RS16490.
- 15-methyl-3-oxo-hexa-decanoyl-ACP + proton + Nicotinamide adenine dinucleotide phosphate - reduced ⇌ 15-methyl-3-hydroxy-hexa-decanoyl-ACP + Nicotinamide adenine dinucleotide phosphate in the cytosol. 15-methyl-3-oxo-hexa-decanoyl-ACPNADP+ oxidoreductase (EC 1.1.1.100), encoded by BD07_RS16500.
- 15-methyl-3-hydroxy-hexa-decanoyl-ACP → 15-methyl-trans-hexa-dec-2-enoyl-ACP + Water in the cytosol. 15-methyl-3-hydroxy-hexa-decanoyl-ACP hydro-lyase (EC 4.2.1.59), no gene assigned.
- 15-methyl-trans-hexa-dec-2-enoyl-ACP + proton + Nicotinamide adenine dinucleotide - reduced → 15-methyl-hexa-decanoyl-ACP + Nicotinamide adenine dinucleotide in the cytosol. 15-methyl-trans-hexa-dec-2-enoyl-ACPNAD+ oxidoreductase (A-specific) (EC 1.3.1.9), encoded by BD07_RS15015.
- 12-methyl-tridecanoyl-ACP + proton + Malonyl-[acyl-carrier protein] → 14-methyl-3-oxo-pentadecanoyl-ACP + acyl carrier protein + Carbon dioxide in the cytosol. 12-methyl-tridecanoyl-ACPmalonyl-[acyl-carrier-protein] C-acyltransferase (decarboxylating) (EC 2.3.1.41), encoded by BD07_RS16510 and BD07_RS16490.
- 14-methyl-3-oxo-pentadecanoyl-ACP + proton + Nicotinamide adenine dinucleotide phosphate - reduced ⇌ 14-methyl-3-hydroxy-pentadecanoyl-ACP + Nicotinamide adenine dinucleotide phosphate in the cytosol. 14-methyl-3-oxo-pentadecanoyl-ACPNADP+ oxidoreductase (EC 1.1.1.100), encoded by BD07_RS16500.
- 2-methylpropionyl-ACP,isobutyryl-ACP + proton + Malonyl-[acyl-carrier protein] → 4-methyl-3-oxo-pentanoyl-ACP + acyl carrier protein + Carbon dioxide in the cytosol. 2-methylpropionyl-ACPmalonyl-[acyl-carrier-protein] C-acyltransferase (decarboxylating) (EC 2.3.1.41), encoded by BD07_RS16510 and BD07_RS16490.
- 4-methyl-3-oxo-pentanoyl-ACP + proton + Nicotinamide adenine dinucleotide phosphate - reduced ⇌ 4-methyl-3-hydroxy-pentanoyl-ACP + Nicotinamide adenine dinucleotide phosphate in the cytosol. 4-methyl-3-oxo-pentanoyl-ACPNADP+ oxidoreductase (EC 1.1.1.100), encoded by BD07_RS16500.
- 3-methylbutanoyl-ACP,isovaleryl-ACP + proton + Malonyl-[acyl-carrier protein] → 5-methyl-3-oxo-hexanoyl-ACP + acyl carrier protein + Carbon dioxide in the cytosol. 3-methylbutanoyl-ACPmalonyl-[acyl-carrier-protein] C-acyltransferase (decarboxylating) (EC 2.3.1.41), encoded by BD07_RS16510 and BD07_RS16490.
- 5-methyl-3-oxo-hexanoyl-ACP + proton + Nicotinamide adenine dinucleotide phosphate - reduced ⇌ 5-methyl-3-hydroxy-hexanoyl-ACP + Nicotinamide adenine dinucleotide phosphate in the cytosol. 5-methyl-3-oxo-hexanoyl-ACPNADP+ oxidoreductase (EC 1.1.1.100), encoded by BD07_RS16500.
- 5-methyl-3-hydroxy-hexanoyl-ACP → 5-methyl-trans-hex-2-enoyl-ACP + Water in the cytosol. 5-methyl-3-hydroxy-hexanoyl-ACP hydro-lyase (EC 4.2.1.59), no gene assigned.
- 5-methyl-trans-hex-2-enoyl-ACP + proton + Nicotinamide adenine dinucleotide - reduced → 5-methyl-hexanoyl-ACP + Nicotinamide adenine dinucleotide in the cytosol. 5-methyl-trans-hex-2-enoyl-ACPNAD+ oxidoreductase (A-specific) (EC 1.3.1.9), encoded by BD07_RS15015.
- 5-methyl-hexanoyl-ACP + proton + Malonyl-[acyl-carrier protein] → 7-methyl-3-oxo-octanoyl-ACP + acyl carrier protein + Carbon dioxide in the cytosol. 5-methyl-hexanoyl-ACPmalonyl-[acyl-carrier-protein] C-acyltransferase (decarboxylating) (EC 2.3.1.41), encoded by BD07_RS16490 and BD07_RS16510.
- 7-methyl-3-oxo-octanoyl-ACP + proton + Nicotinamide adenine dinucleotide phosphate - reduced ⇌ 7-methyl-3-hydroxy-octanoyl-ACP + Nicotinamide adenine dinucleotide phosphate in the cytosol. 7-methyl-3-oxo-octanoyl-ACPNADP+ oxidoreductase (EC 1.1.1.100), encoded by BD07_RS16500.
- 7-methyl-3-hydroxy-octanoyl-ACP → 7-methyl-trans-oct-2-enoyl-ACP + Water in the cytosol. 7-methyl-3-hydroxy-octanoyl-ACP hydro-lyase (EC 4.2.1.59), no gene assigned.
- 7-methyl-trans-oct-2-enoyl-ACP + proton + Nicotinamide adenine dinucleotide - reduced → 7-methyl-octanoyl-ACP + Nicotinamide adenine dinucleotide in the cytosol. 7-methyl-trans-oct-2-enoyl-ACPNAD+ oxidoreductase (A-specific) (EC 1.3.1.9), encoded by BD07_RS15015.
- 7-methyl-octanoyl-ACP + proton + Malonyl-[acyl-carrier protein] → 9-methyl-3-oxo-decanoyl-ACP + acyl carrier protein + Carbon dioxide in the cytosol. 7-methyl-octanoyl-ACPmalonyl-[acyl-carrier-protein] C-acyltransferase (decarboxylating) (EC 2.3.1.41), encoded by BD07_RS16490 and BD07_RS16510.
- 9-methyl-3-oxo-decanoyl-ACP + proton + Nicotinamide adenine dinucleotide phosphate - reduced ⇌ 9-methyl-3-hydroxy-decanoyl-ACP + Nicotinamide adenine dinucleotide phosphate in the cytosol. 9-methyl-3-oxo-decanoyl-ACPNADP+ oxidoreductase (EC 1.1.1.100), encoded by BD07_RS16500.
- 9-methyl-3-hydroxy-decanoyl-ACP → 9-methyl-trans-dec-2-enoyl-ACP + Water in the cytosol. 9-methyl-3-hydroxy-decanoyl-ACP hydro-lyase (EC 4.2.1.59), no gene assigned.
- 9-methyl-trans-dec-2-enoyl-ACP + proton + Nicotinamide adenine dinucleotide - reduced → 9-methyl-decanoyl-ACP + Nicotinamide adenine dinucleotide in the cytosol. 9-methyl-trans-dec-2-enoyl-ACPNAD+ oxidoreductase (A-specific) (EC 1.3.1.9), encoded by BD07_RS15015.
- 9-methyl-decanoyl-ACP + proton + Malonyl-[acyl-carrier protein] → 11-methyl-3-oxo-dodecanoyl-ACP + acyl carrier protein + Carbon dioxide in the cytosol. 9-methyl-decanoyl-ACPmalonyl-[acyl-carrier-protein] C-acyltransferase (decarboxylating) (EC 2.3.1.41), encoded by BD07_RS16490 and BD07_RS16510.
- 11-methyl-3-oxo-dodecanoyl-ACP + proton + Nicotinamide adenine dinucleotide phosphate - reduced ⇌ 11-methyl-3-hydroxy-dodecanoyl-ACP + Nicotinamide adenine dinucleotide phosphate in the cytosol. 11-methyl-3-oxo-dodecanoyl-ACPNADP+ oxidoreductase (EC 1.1.1.100), encoded by BD07_RS16500.
- 11-methyl-3-hydroxy-dodecanoyl-ACP → 11-methyl-trans-dodec-2-enoyl-ACP + Water in the cytosol. 11-methyl-3-hydroxy-dodecanoyl-ACP hydro-lyase (EC 4.2.1.59), no gene assigned.
- 11-methyl-trans-dodec-2-enoyl-ACP + proton + Nicotinamide adenine dinucleotide - reduced → 11-methyl-dodecanoyl-ACP + Nicotinamide adenine dinucleotide in the cytosol. 11-methyl-trans-dodec-2-enoyl-ACPNAD+ oxidoreductase (A-specific) (EC 1.3.1.9), encoded by BD07_RS15015.
- 2-methylbutanoyl-ACP,2-methylbutyryl-ACP + proton + Malonyl-[acyl-carrier protein] → 4-methyl-3-oxo-hexanoyl-ACP + acyl carrier protein + Carbon dioxide in the cytosol. 4-methyl-3-oxo-hexanoyl-ACPmalonyl-[acyl-carrier-protein] C-acyltransferase (decarboxylating) (EC 2.3.1.41), encoded by BD07_RS16490 and BD07_RS16510.
- 4-methyl-3-oxo-hexanoyl-ACP + proton + Nicotinamide adenine dinucleotide phosphate - reduced ⇌ 4-methyl-3-hydroxy-hexanoyl-ACP + Nicotinamide adenine dinucleotide phosphate in the cytosol. 4-methyl-3-oxo-hexanoyl-ACPNADP+ oxidoreductase (EC 1.1.1.100), encoded by BD07_RS16500.
- 4-methyl-3-hydroxy-hexanoyl-ACP → 4-methyl-trans-hex-2-enoyl-ACP + Water in the cytosol. 4-methyl-3-hydroxy-hexanoyl-ACP hydro-lyase (EC 4.2.1.59), no gene assigned.
- 4-methyl-trans-hex-2-enoyl-ACP + proton + Nicotinamide adenine dinucleotide - reduced → 4-methyl-hexanoyl-ACP + Nicotinamide adenine dinucleotide in the cytosol. 4-methyl-trans-hex-2-enoyl-ACPNAD+ oxidoreductase (A-specific) (EC 1.3.1.9), encoded by BD07_RS15015.
- 4-methyl-hexanoyl-ACP + proton + Malonyl-[acyl-carrier protein] → 6-methyl-3-oxo-octanoyl-ACP + acyl carrier protein + Carbon dioxide in the cytosol. 4-methyl-hexanoyl-ACPmalonyl-[acyl-carrier-protein] C-acyltransferase (decarboxylating) (EC 2.3.1.41), encoded by BD07_RS16490 and BD07_RS16510.
- 6-methyl-3-oxo-octanoyl-ACP + proton + Nicotinamide adenine dinucleotide phosphate - reduced ⇌ 6-methyl-3-hydroxy-octanoyl-ACP + Nicotinamide adenine dinucleotide phosphate in the cytosol. 6-methyl-3-oxo-octanoyl-ACPNADP+ oxidoreductase (EC 1.1.1.100), encoded by BD07_RS16500.
- 6-methyl-3-hydroxy-octanoyl-ACP → 6-methyl-trans-oct-2-enoyl-ACP + Water in the cytosol. 6-methyl-3-hydroxy-octanoyl-ACP hydro-lyase (EC 4.2.1.59), no gene assigned.
- 6-methyl-trans-oct-2-enoyl-ACP + proton + Nicotinamide adenine dinucleotide - reduced → 6-methyl-octanoyl-ACP + Nicotinamide adenine dinucleotide in the cytosol. 6-methyl-trans-oct-2-enoyl-ACPNAD+ oxidoreductase (A-specific) (EC 1.3.1.9), encoded by BD07_RS15015.
- 6-methyl-octanoyl-ACP + proton + Malonyl-[acyl-carrier protein] → 8-methyl-3-oxo-decanoyl-ACP + acyl carrier protein + Carbon dioxide in the cytosol. 6-methyl-octanoyl-ACPmalonyl-[acyl-carrier-protein] C-acyltransferase (decarboxylating) (EC 2.3.1.41), encoded by BD07_RS16510 and BD07_RS16490.
- 8-methyl-3-oxo-decanoyl-ACP + proton + Nicotinamide adenine dinucleotide phosphate - reduced ⇌ 8-methyl-3-hydroxy-decanoyl-ACP + Nicotinamide adenine dinucleotide phosphate in the cytosol. 8-methyl-3-oxo-decanoyl-ACPNADP+ oxidoreductase (EC 1.1.1.100), encoded by BD07_RS16500.
- 8-methyl-3-hydroxy-decanoyl-ACP → 8-methyl-trans-dec-2-enoyl-ACP + Water in the cytosol. 8-methyl-3-hydroxy-decanoyl-ACP hydro-lyase (EC 4.2.1.59), no gene assigned.
- 8-methyl-trans-dec-2-enoyl-ACP + proton + Nicotinamide adenine dinucleotide - reduced → 8-methyl-decanoyl-ACP + Nicotinamide adenine dinucleotide in the cytosol. 8-methyl-trans-dec-2-enoyl-ACPNAD+ oxidoreductase (A-specific) (EC 1.3.1.9), encoded by BD07_RS15015.
- 8-methyl-decanoyl-ACP + proton + Malonyl-[acyl-carrier protein] → 10-methyl-3-oxo-dodecanoyl-ACP + acyl carrier protein + Carbon dioxide in the cytosol. 8-methyl-decanoyl-ACPmalonyl-[acyl-carrier-protein] C-acyltransferase (decarboxylating) (EC 2.3.1.41), encoded by BD07_RS16510 and BD07_RS16490.
- 10-methyl-3-oxo-dodecanoyl-ACP + proton + Nicotinamide adenine dinucleotide phosphate - reduced ⇌ 10-methyl-3-hydroxy-dodecanoyl-ACP + Nicotinamide adenine dinucleotide phosphate in the cytosol. 10-methyl-3-oxo-dodecanoyl-ACPNADP+ oxidoreductase (EC 1.1.1.100), encoded by BD07_RS16500.
- 10-methyl-3-hydroxy-dodecanoyl-ACP → 10-methyl-trans-dodec-2-enoyl-ACP + Water in the cytosol. 10-methyl-3-hydroxy-dodecanoyl-ACP hydro-lyase (EC 4.2.1.59), no gene assigned.
- 10-methyl-trans-dodec-2-enoyl-ACP + proton + Nicotinamide adenine dinucleotide - reduced → 10-methyl-dodecanoyl-ACP + Nicotinamide adenine dinucleotide in the cytosol. 10-methyl-trans-dodec-2-enoyl-ACPNAD+ oxidoreductase (A-specific) (EC 1.3.1.9), encoded by BD07_RS15015.
- 4-methyl-pentanoyl-ACP + proton + Malonyl-[acyl-carrier protein] → 6-methyl-3-oxo-heptanoyl-ACP + acyl carrier protein + Carbon dioxide in the cytosol. 4-methyl-pentanoyl-ACPmalonyl-[acyl-carrier-protein] C-acyltransferase (decarboxylating) (EC 2.3.1.41), encoded by BD07_RS16490 and BD07_RS16510.
- 6-methyl-3-oxo-heptanoyl-ACP + proton + Nicotinamide adenine dinucleotide phosphate - reduced ⇌ 6-methyl-3-hydroxy-heptanoyl-ACP + Nicotinamide adenine dinucleotide phosphate in the cytosol. 6-methyl-3-oxo-heptanoyl-ACPNADP+ oxidoreductase (EC 1.1.1.100), encoded by BD07_RS16500.
- Butyryl-ACP (n-C4:0ACP) + proton + Malonyl-[acyl-carrier protein] → 3-Oxohexanoyl-[acyl-carrier protein] + acyl carrier protein + Carbon dioxide in the cytosol. 3-oxoacyl-[acyl-carrier-protein] synthase (n-C6:0) (EC 2.3.1.41), encoded by (BD07_RS16510 and BD07_RS16490) or BD07_RS09525.
- 3-Oxohexanoyl-[acyl-carrier protein] + proton + Nicotinamide adenine dinucleotide phosphate - reduced ⇌ (R)-3-Hydroxyhexanoyl-[acyl-carrier protein] + Nicotinamide adenine dinucleotide phosphate in the cytosol. 3-oxoacyl-[acyl-carrier-protein] reductase (n-C6:0) (EC 1.1.1.100), encoded by BD07_RS16500.
- (R)-3-Hydroxyhexanoyl-[acyl-carrier protein] → Water + trans-Hex-2-enoyl-[acyl-carrier protein] in the cytosol. 3-hydroxyacyl-[acyl-carrier-protein] dehydratase (n-C6:0) (EC 4.2.1.59), no gene assigned.
- proton + Nicotinamide adenine dinucleotide - reduced + trans-Hex-2-enoyl-[acyl-carrier protein] → Hexanoyl-ACP (n-C6:0ACP) + Nicotinamide adenine dinucleotide in the cytosol. enoyl-[acyl-carrier-protein] reductase (NADH) (n-C6:0) (EC 1.3.1.9), encoded by BD07_RS15015.
- proton + Hexanoyl-ACP (n-C6:0ACP) + Malonyl-[acyl-carrier protein] → 3-Oxooctanoyl-[acyl-carrier protein] + acyl carrier protein + Carbon dioxide in the cytosol. 3-oxoacyl-[acyl-carrier-protein] synthase (n-C8:0) (EC 2.3.1.41), encoded by (BD07_RS16510 and BD07_RS16490) or BD07_RS09525.
- 3-Oxooctanoyl-[acyl-carrier protein] + proton + Nicotinamide adenine dinucleotide phosphate - reduced ⇌ (R)-3-Hydroxyoctanoyl-[acyl-carrier protein] + Nicotinamide adenine dinucleotide phosphate in the cytosol. 3-oxoacyl-[acyl-carrier-protein] reductase (n-C8:0) (EC 1.1.1.100), encoded by BD07_RS16500.
- (R)-3-Hydroxyoctanoyl-[acyl-carrier protein] → Water + trans-Oct-2-enoyl-[acyl-carrier protein] in the cytosol. 3-hydroxyacyl-[acyl-carrier-protein] dehydratase (n-C8:0) (EC 4.2.1.59), no gene assigned.
- proton + Nicotinamide adenine dinucleotide - reduced + trans-Oct-2-enoyl-[acyl-carrier protein] → Nicotinamide adenine dinucleotide + Octanoyl-ACP (n-C8:0ACP) in the cytosol. enoyl-[acyl-carrier-protein] reductase (NADH) (n-C8:0) (EC 1.3.1.9), encoded by BD07_RS15015.
- 6-methyl-heptanoyl-ACP + proton + Malonyl-[acyl-carrier protein] → 8-methyl-3-oxo-nonanoyl-ACP + acyl carrier protein + Carbon dioxide in the cytosol. 6-methyl-heptanoyl-ACPmalonyl-[acyl-carrier-protein] C-acyltransferase (decarboxylating) (EC 2.3.1.41), encoded by BD07_RS16510 and BD07_RS16490.
- 8-methyl-3-oxo-nonanoyl-ACP + proton + Nicotinamide adenine dinucleotide phosphate - reduced ⇌ 8-methyl-3-hydroxy-nonanoyl-ACP + Nicotinamide adenine dinucleotide phosphate in the cytosol. 8-methyl-3-oxo-nonanoyl-ACPNADP+ oxidoreductase (EC 1.1.1.100), encoded by BD07_RS16500.
- 8-methyl-nonanoyl-ACP + proton + Malonyl-[acyl-carrier protein] → 10-methyl-3-oxo-undecanoyl-ACP + acyl carrier protein + Carbon dioxide in the cytosol. 8-methyl-nonanoyl-ACPmalonyl-[acyl-carrier-protein] C-acyltransferase (decarboxylating) (EC 2.3.1.41), encoded by BD07_RS16510 and BD07_RS16490.
- 10-methyl-3-oxo-undecanoyl-ACP + proton + Nicotinamide adenine dinucleotide phosphate - reduced ⇌ 10-methyl-3-hydroxy-undecanoyl-ACP + Nicotinamide adenine dinucleotide phosphate in the cytosol. 10-methyl-3-oxo-undecanoyl-ACPNADP+ oxidoreductase (EC 1.1.1.100), encoded by BD07_RS16500.
- Acetyl-ACP + proton + Malonyl-[acyl-carrier protein] → acyl carrier protein + Acetoacetyl-ACP + Carbon dioxide in the cytosol. beta-ketoacyl-ACP synthase (EC 2.3.1.41), encoded by (BD07_RS16510 and BD07_RS16490) or BD07_RS09525.
- Acetoacetyl-ACP + proton + Nicotinamide adenine dinucleotide phosphate - reduced ⇌ (3R)-3-Hydroxyacyl-[acyl-carrier protein] + Nicotinamide adenine dinucleotide phosphate in the cytosol. 3-oxoacyl-[acyl-carrier-protein] reductase (n-C4:0) (EC 1.1.1.100), encoded by BD07_RS16500.
- (3R)-3-Hydroxyacyl-[acyl-carrier protein] → But-2-enoyl-[acyl-carrier protein] + Water in the cytosol. 3-hydroxyacyl-[acyl-carrier-protein] dehydratase (n-C4:0) (EC 4.2.1.59), no gene assigned.
- But-2-enoyl-[acyl-carrier protein] + proton + Nicotinamide adenine dinucleotide - reduced → Butyryl-ACP (n-C4:0ACP) + Nicotinamide adenine dinucleotide in the cytosol. enoyl-[acyl-carrier-protein] reductase (NADH) (n-C4:0) (EC 1.3.1.9), encoded by BD07_RS15015.
- 12-methyl-trans-tridec-2-enoyl-ACP + proton + Nicotinamide adenine dinucleotide - reduced → 12-methyl-tridecanoyl-ACP + Nicotinamide adenine dinucleotide in the cytosol. 12-methyl-trans-tridec-2-enoyl-ACPNAD+ oxidoreductase (A-specific) (EC 1.3.1.9), encoded by BD07_RS15015.
- 14-methyl-trans-pentadec-2-enoyl-ACP + proton + Nicotinamide adenine dinucleotide - reduced → 14-methyl-pentadecanoyl-ACP + Nicotinamide adenine dinucleotide in the cytosol. 14-methyl-trans-pentadec-2-enoyl-ACPNAD+ oxidoreductase (A-specific) (EC 1.3.1.9), encoded by BD07_RS15015.
- 4-methyl-trans-pent-2-enoyl-ACP + proton + Nicotinamide adenine dinucleotide - reduced → 4-methyl-pentanoyl-ACP + Nicotinamide adenine dinucleotide in the cytosol. 4-methyl-trans-pent-2-enoyl-ACPNAD+ oxidoreductase (A-specific) (EC 1.3.1.9), encoded by BD07_RS15015.
- 6-methyl-trans-hept-2-enoyl-ACP + proton + Nicotinamide adenine dinucleotide - reduced → 6-methyl-heptanoyl-ACP + Nicotinamide adenine dinucleotide in the cytosol. 6-methyl-trans-hept-2-enoyl-ACPNAD+ oxidoreductase (A-specific) (EC 1.3.1.9), encoded by BD07_RS15015.
- 8-methyl-trans-non-2-enoyl-ACP + proton + Nicotinamide adenine dinucleotide - reduced → 8-methyl-nonanoyl-ACP + Nicotinamide adenine dinucleotide in the cytosol. 8-methyl-trans-non-2-enoyl-ACPNAD+ oxidoreductase (A-specific) (EC 1.3.1.9), encoded by BD07_RS15015.
- 2-Methylprop-2-enoyl-CoA + Water → (S)-3-Hydroxyisobutyryl-CoA in the cytosol. 3-hydroxyacyl-CoA dehydratase (3-hydroxyisobutyryl-CoA) (EC 4.2.1.17), encoded by BD07_RS09445 or BD07_RS01865.
- 2-methylcrotonoyl-CoA(4-) + Water ⇌ (2S,3S)-3-hydroxy-2-methylbutanoyl-CoA(4-) in the cytosol. 2-Methylprop-2-enoyl-CoA (2-Methylbut-2-enoyl-CoA) (EC 4.2.1.17), encoded by BD07_RS09445 or BD07_RS01865.
- (2S,3S)-3-hydroxy-2-methylbutanoyl-CoA(4-) + Nicotinamide adenine dinucleotide ⇌ 2-methylacetoacetyl-CoA(4-) + proton + Nicotinamide adenine dinucleotide - reduced in the cytosol. 3-hydroxyacyl-CoA dehydrogenase (2-Methylacetoacetyl-CoA) (EC 1.1.1.35), encoded by ((BD07_RS01865 or BD07_RS09445) and unknown gene) or (BD07_RS01865 or BD07_RS09445).
- ATP + Coenzyme A + tetradecanoate (n-C14:0) → AMP + Diphosphate + Tetradecanoyl-CoA (n-C14:0CoA) in the cytosol. Fatty-Acid- Coenzyme A Ligase (Tetradecanoate) (EC 6.2.1.3), encoded by BD07_RS12605 or WP_000954308.1.
- ATP + Coenzyme A + Hexadecanoate (n-C16:0) → AMP + Palmitoyl-CoA (n-C16:0CoA) + Diphosphate in the cytosol. C160 Fatty Acid Activation (EC 6.2.1.3), encoded by WP_000954308.1 or BD07_RS12605.
- ATP + Coenzyme A + Hexadecenoate (n-C16:1) ⇌ AMP + Hexadecenoyl-CoA (n-C16:1CoA) + Diphosphate in the cytosol. Fatty-Acid- Coenzyme A Ligase (Hexadecenoate), encoded by BD07_RS12605 or WP_000954308.1.
- ATP + Coenzyme A + octadecanoate (n-C18:0) → AMP + Diphosphate + Stearoyl-CoA (n-C18:0CoA) in the cytosol. C180 Fatty Acid Activation (EC 6.2.1.3), encoded by BD07_RS12605 or WP_000954308.1.
- ATP + Coenzyme A + octadecenoate (n-C18:1) → AMP + Octadecenoyl-CoA (n-C18:1CoA) + Diphosphate in the cytosol. C181 Fatty Acid Activation (EC 6.2.1.3), encoded by BD07_RS12605 or WP_000954308.1.
- ATP + Coenzyme A + Fatty acid (Anteiso-C15:0) ⇌ fa4coa,Anteiso-C15:0 CoA Anteisopentadecanoyl-CoA + AMP + Diphosphate in the cytosol. fatty-acid--CoA ligase (ANTEISO15) (EC 6.2.1.3), encoded by WP_000954308.1 or BD07_RS12605.
- ATP + Coenzyme A + Fatty acid (Anteiso-C17:0) ⇌ fa12coa,Anteiso-C17:0 CoA Anteisoheptadecanoyl-CoA + AMP + Diphosphate in the cytosol. fatty-acid--CoA ligase (ANTEISO17) (EC 6.2.1.3), encoded by WP_000954308.1 or BD07_RS12605.
- ATP + Coenzyme A + Fatty acid (Iso-C14:0) ⇌ AMP + fa1coa,Iso-C14:0 CoA Isotetradecanoyl-CoA + Diphosphate in the cytosol. fatty-acid--CoA ligase (ISO14) (EC 6.2.1.3), encoded by BD07_RS12605 or WP_000954308.1.
- ATP + Coenzyme A + Fatty acid (Iso-C15:0) ⇌ AMP + fa3coa,Iso-C15:0 CoA Isopentadecanoyl-CoA + Diphosphate in the cytosol. fatty-acid--CoA ligase (ISO15) (EC 6.2.1.3), encoded by WP_000954308.1 or BD07_RS12605.
- ATP + Coenzyme A + Fatty acid (iso-C16:0) ⇌ AMP + fa6coa,Iso-C16:0 CoA Isohexadecanoyl-CoA + Diphosphate in the cytosol. fatty-acid--CoA ligase (ISO16) (EC 6.2.1.3), encoded by BD07_RS12605 or WP_000954308.1.
- ATP + Coenzyme A + Fatty acid (Iso-C17:0) ⇌ AMP + fa11coa, Iso-C17:0 CoA Isoheptadecanoyl-CoA + Diphosphate in the cytosol. fatty-acid--CoA ligase (ISO17) (EC 6.2.1.3), encoded by WP_000954308.1 or BD07_RS12605.
- Acetoacetyl-CoA + proton + Nicotinamide adenine dinucleotide - reduced ⇌ (S)-3-hydroxybutanoyl-CoA(4-) + Nicotinamide adenine dinucleotide in the cytosol. 3-hydroxyacyl-CoA dehydrogenase (acetoacetyl-CoA) (EC 1.1.1.35), encoded by (unknown gene and (BD07_RS09445 or BD07_RS01865)) or (BD07_RS01865 or BD07_RS09445).
- (S)-3-hydroxybutanoyl-CoA(4-) ⇌ crotonoyl-CoA(4-) + Water in the cytosol. 3-hydroxyacyl-CoA dehydratase (3-hydroxybutanoyl-CoA) (EC 4.2.1.17), encoded by BD07_RS09445 or BD07_RS01865.
- 3-Oxohexanoyl-CoA + proton + Nicotinamide adenine dinucleotide - reduced ⇌ (S)-3-Hydroxyhexanoyl-CoA + Nicotinamide adenine dinucleotide in the cytosol. 3-hydroxyacyl-CoA dehydrogenase (3-oxohexanoyl-CoA) (EC 1.1.1.35), encoded by (unknown gene and (BD07_RS09445 or BD07_RS01865)) or (BD07_RS01865 or BD07_RS09445).
- 3-Oxooctanoyl-CoA + proton + Nicotinamide adenine dinucleotide - reduced ⇌ (S)-3-Hydroxyoctanoyl-CoA + Nicotinamide adenine dinucleotide in the cytosol. 3-hydroxyacyl-CoA dehydrogenase (3-oxooctanoyl-CoA) (EC 1.1.1.35), encoded by ((BD07_RS01865 or BD07_RS09445) and unknown gene) or (BD07_RS09445 or BD07_RS01865).
- (S)-3-Hydroxyoctanoyl-CoA ⇌ Water + trans-Oct-2-enoyl-CoA in the cytosol. 3-hydroxyacyl-CoA dehydratase (3-hydroxyoctanoyl-CoA) (EC 4.2.1.17), encoded by BD07_RS09445 or BD07_RS01865.
- 3-Oxodecanoyl-CoA + proton + Nicotinamide adenine dinucleotide - reduced ⇌ (S)-3-Hydroxydecanoyl-CoA + Nicotinamide adenine dinucleotide in the cytosol. 3-hydroxyacyl-CoA dehydrogenase (3-oxodecanoyl-CoA) (EC 1.1.1.35), encoded by (unknown gene and (BD07_RS09445 or BD07_RS01865)) or (BD07_RS09445 or BD07_RS01865).
- (S)-3-Hydroxydecanoyl-CoA ⇌ trans-Dec-2-enoyl-CoA + Water in the cytosol. 3-hydroxyacyl-CoA dehydratase (3-hydroxydecanoyl-CoA) (EC 4.2.1.17), encoded by BD07_RS01865 or BD07_RS09445.
- 3-Oxododecanoyl-CoA + proton + Nicotinamide adenine dinucleotide - reduced ⇌ (S)-3-Hydroxydodecanoyl-CoA + Nicotinamide adenine dinucleotide in the cytosol. 3-hydroxyacyl-CoA dehydrogenase (3-oxododecanoyl-CoA) (EC 1.1.1.35), encoded by (unknown gene and (BD07_RS01865 or BD07_RS09445)) or (BD07_RS09445 or BD07_RS01865).
- (S)-3-Hydroxydodecanoyl-CoA ⇌ trans-Dodec-2-enoyl-CoA + Water in the cytosol. 3-hydroxyacyl-CoA dehydratase (3-hydroxydodecanoyl-CoA) (EC 4.2.1.17), encoded by BD07_RS01865 or BD07_RS09445.
- 3-Oxotetradecanoyl-CoA + proton + Nicotinamide adenine dinucleotide - reduced ⇌ (S)-3-Hydroxytetradecanoyl-CoA + Nicotinamide adenine dinucleotide in the cytosol. 3-hydroxyacyl-CoA dehydrogenase (3-oxotetradecanoyl-CoA) (EC 1.1.1.35), encoded by (unknown gene and (BD07_RS01865 or BD07_RS09445)) or (BD07_RS01865 or BD07_RS09445).
- (S)-3-Hydroxytetradecanoyl-CoA ⇌ Water + trans-Tetradec-2-enoyl-CoA in the cytosol. 3-hydroxyacyl-CoA dehydratase (3-hydroxytetradecanoyl-CoA) (EC 4.2.1.17), encoded by BD07_RS01865 or BD07_RS09445.
- 3-oxopalmitoyl-CoA(4-) + proton + Nicotinamide adenine dinucleotide - reduced ⇌ (S)-3-Hydroxyhexadecanoyl-CoA + Nicotinamide adenine dinucleotide in the cytosol. 3-hydroxyacyl-CoA dehydrogenase (3-oxohexadecanoyl-CoA) (EC 1.1.1.35), encoded by (unknown gene and (BD07_RS01865 or BD07_RS09445)) or (BD07_RS01865 or BD07_RS09445).
- (S)-3-Hydroxyhexadecanoyl-CoA ⇌ Water + trans-Hexadec-2-enoyl-CoA in the cytosol. 3-hydroxyacyl-CoA dehydratase (3-hydroxyhexadecanoyl-CoA) (EC 4.2.1.17), encoded by BD07_RS01865 or BD07_RS09445.
- (3S)-3-Hydroxyadipyl-CoA + Nicotinamide adenine dinucleotide → proton + Nicotinamide adenine dinucleotide - reduced + 3-Oxoadipyl-CoA in the cytosol. 3-hydroxyadipyl-CoA dehydrogenase (NADH) (EC 1.1.1.35), encoded by ((BD07_RS09445 or BD07_RS01865) and unknown gene) or (BD07_RS01865 or BD07_RS09445).
- docosanoylcoa + Water ⇌ Coenzyme A + Behenic acid + proton in the cytosol. Palmitoyl Coenzyme A Hydrolase, encoded by BD07_RS20655 or BD07_RS10300.
- Water + tetracosanoyl-CoA (n-C24:0CoA) ⇌ Coenzyme A + proton + lignocerate in the cytosol. Palmitoyl Coenzyme A Hydrolase (EC 3.1.2.2), encoded by BD07_RS10300 or BD07_RS20655.
- Water + nervonyl coenzyme A ⇌ Coenzyme A + proton + nervonate in the cytosol. RE3237, encoded by BD07_RS20655 or BD07_RS10300.
- 11-cis-eicosenoyl-CoA + Water ⇌ Eicosenoic acid + Coenzyme A + proton in the cytosol. RE3238, encoded by BD07_RS20655 or BD07_RS10300.
- cis-13-docosenoyl-CoA + Water ⇌ Coenzyme A + docosenoic acid (C22:1) + proton in the cytosol. RE3239, encoded by BD07_RS10300 or BD07_RS20655.